Path2Models BMID000000142319: D-Alanine metabolism
Organism: alpha proteobacterium HIMB59
3 reactions and 3 genes.
The model assigns no subsystems; reactions are grouped by the KEGG pathway of their KEGG reaction, so a group may be only a fragment of its pathway. Arrows are two-way because the pipeline did not curate directions.

1. D-alanine:D-alanine ligase (ADP-forming), EC 6.3.2.4
   H(+) + D-alanyl-D-alanine + ADP + phosphate <-> 2 D-alanine zwitterion + ATP  (intracellular)
   Genes: HIMB59_00000230
   KEGG R01150

2. D-Alanine:2-oxoglutarate aminotransferase, EC 2.6.1.21
   pyruvate + D-glutamate <-> D-alanine zwitterion + 2-oxoglutarate  (intracellular)
   Genes: HIMB59_00011690
   KEGG R01148

3. alanine racemase, EC 5.1.1.1
   D-alanine zwitterion <-> L-alanine zwitterion  (intracellular)
   Genes: HIMB59_00013440
   KEGG R00401

Genes: HIMB59_00000230, HIMB59_00011690, HIMB59_00013440